A KEGG organism pathway
Organism: Bacteroides thetaiotaomicron 7330 (Prokaryotes > Bacteria > Bacteroidota > Bacteroides)
Genes are placed on KEGG's reference pathway by orthology. The organism may not use every step.

Reactions:
  Succinate + Quinone => Fumarate + Hydroquinone. Quinone + Succinate <=> Hydroquinone + Fumarate (R02164, EC 1.3.5.1). Catalysed by succinate dehydrogenase flavoprotein subunit: frdA (Btheta7330_00064); succinate dehydrogenase iron-sulfur subunit: frdB (Btheta7330_00063); succinate dehydrogenase cytochrome b subunit: Btheta7330_00065.
  Ubiquinone + NADH + H+ => Ubiquinol + NAD+. Ubiquinone + NADH + H+ + 4 H+ <=> Ubiquinol + NAD+ + 4 H+ (R11945, EC 7.1.1.2). Catalysed by NADH-quinone oxidoreductase subunit A: ndhC (Btheta7330_04158); NADH-quinone oxidoreductase subunit B: nqo6 (Btheta7330_04159); NADH-quinone oxidoreductase subunit H: nuoH (Btheta7330_04161); NADH-quinone oxidoreductase subunit I: nuoI (Btheta7330_04162); NADH-quinone oxidoreductase subunit J: nuoJ (Btheta7330_04163); NADH-quinone oxidoreductase subunit K: nuoK (Btheta7330_04164); NADH-quinone oxidoreductase subunit L: nuoL (Btheta7330_04165); NADH-quinone oxidoreductase subunit M: ndhD1 (Btheta7330_04166); NADH-quinone oxidoreductase subunit N: nuoN (Btheta7330_04167); NADH-quinone oxidoreductase subunit C/D: nuoC (Btheta7330_04160).

Other genes on the map:
  yjlD (Btheta7330_01677): NADH dehydrogenase-like protein YjlD [K03885; EC 1.6.5.9]
  cydA (Btheta7330_02841): Cytochrome bd ubiquinol oxidase subunit 1 [K00425; EC 7.1.1.7]
  cydB (Btheta7330_02840): Cytochrome bd-I ubiquinol oxidase subunit 2 [K00426; EC 7.1.1.7]
  atpA_2 (Btheta7330_02339): ATP synthase subunit alpha [K02111; EC 7.1.2.2, 7.2.2.1]
  atpD (Btheta7330_02332): ATP synthase subunit beta [K02112; EC 7.1.2.2, 7.2.2.1]
  atpG (Btheta7330_02340): ATP synthase gamma chain [K02115]
  atpH (Btheta7330_02338): ATP synthase subunit delta [K02113]
  atpC (Btheta7330_02333): ATP synthase epsilon chain [K02114]
  atpB (Btheta7330_02335): ATP synthase subunit a [K02108]
  atpF (Btheta7330_02337): ATP synthase subunit b [K02109]
  atpE (Btheta7330_02336): ATP synthase subunit c [K02110]
  atpA_1 (Btheta7330_01929): V-type ATP synthase alpha chain [K02117; EC 7.1.2.2, 7.2.2.1]
  ntpB (Btheta7330_01930): V-type sodium ATPase subunit B [K02118]
  Btheta7330_01931: V-type ATP synthase subunit D [K02120]
  Btheta7330_01927: V-type ATP synthase subunit E [K02121]
  Btheta7330_01932: V-type ATP synthase subunit I [K02123]
  ntpK (Btheta7330_01933): V-type sodium ATPase subunit K [K02124]
  ppk_1 (Btheta7330_01029): Polyphosphate kinase [K00937; EC 2.7.4.1]
  ppk_2 (Btheta7330_02037): Polyphosphate kinase [K00937; EC 2.7.4.1]

The pathway described above: Oxidative phosphorylation - Bacteroides thetaiotaomicron 7330
KEGG pathway btho00190
Class: Metabolism > Energy metabolism

Modules complete in this genome:
  F-type ATPase, prokaryotes and chloroplasts (M00157)
